One subsystem of AGORA2 Escherichia coli LCT EC52, a genome-scale metabolic model of Escherichia coli LCT EC52, version 2.01: 5 reactions and 4 genes.

reaction | equation | compartment | EC | gene rule | PMID
UDP-apiose:apigenin 7-O-beta-D-glucoside 2-O-beta-D-apiofuranosyltransferase | Apigenin 7-O-beta-D-glucoside + UDP-apiose ⇌ Apigenin 7-O-[beta-D-apiosyl-(1->2)-beta-D-glucoside] + H+ + UDP | cytosol | - | D833_RS0113860 | -
ATP:L-arabinose 1-phosphotransferase | L-arabinose + ATP ⇌ ADP + beta-L-Arabinose 1-phosphate | cytosol | - | D833_RS0110535 or WP_000144110.1 | -
a-galactosidase (melibiose) | H2O + Melibiose → D-Galactose + D-glucose | cytosol | 3.2.1.22 | D833_RS0111795 | -
a-galactosidase (stachyose) | H2O + Stachyose ⇌ D-Galactose + Raffinose | cytosol | 3.2.1.22 | D833_RS0111795 | -
Raffinose galactohydrolase | H2O + Raffinose → D-Galactose + Sucrose | cytosol | 3.2.1.22 | D833_RS0111795 | -

Subsystem: Plant polysaccharide degradation